One subsystem of AGORA 1.03 Listeria monocytogenes SLCC 2540, a genome-scale metabolic model of Listeria monocytogenes SLCC 2540: 10 reactions and 10 genes.

- apoprotein + CoA => acyl carrier protein + H+ + adenosine 3,5-bismonophosphate(4-) in the cytosol. acyl-carrier protein synthase (EC 2.7.8.7), encoded by 879089.6.peg.884.
- 3-methyl-2-oxobutanoate + H2O + 5,10-Methylenetetrahydrofolate => 2-Dehydropantoate + 5,6,7,8-Tetrahydrofolate in the cytosol. 3-methyl-2-oxobutanoate hydroxymethyltransferase (EC 2.1.2.11), encoded by 879089.6.peg.1983.
- 2-Dehydropantoate + H+ + NADPH <=> NADP+ + (R)-Pantoate in the cytosol. 2 dehydropantoate 2 reductase, encoded by 879089.6.peg.2139 or 879089.6.peg.2061.
- beta-alanine + ATP + (R)-Pantoate => AMP + H+ + (R)-Pantothenate + Diphosphate in the cytosol. pantothenate synthase (EC 6.3.2.1), encoded by 879089.6.peg.1982.
- ATP + (R)-Pantothenate => D-4-Phosphopantothenate + ADP + H+ in the cytosol. Pantothenate Kinase (EC 2.7.1.33), encoded by 879089.6.peg.226 or 879089.6.peg.923.
- D-4-Phosphopantothenate + ATP + L-cysteine => N-((R)-4-Phosphopantothenoyl)-L-cysteine + AMP + H+ + Diphosphate in the cytosol. Phosphopantothenate-Cysteine Ligase (EC 6.3.2, 6.3.2.5), encoded by 879089.6.peg.1907.
- N-((R)-4-Phosphopantothenoyl)-L-cysteine + H+ => CO2 + Pantetheine 4-phosphate in the cytosol. Phosphopantothenoylcysteine Decarboxylase (EC 4.1.1.36), encoded by 879089.6.peg.1907 and 879089.6.peg.1907.
- ATP + H+ + Pantetheine 4-phosphate => Dephospho-CoA + Diphosphate in the cytosol. Phosphopantetheine Adenylyltransferase (Ec 2.7.7.3), encoded by 879089.6.peg.2145.
- ATP + Dephospho-CoA => ADP + CoA + H+ in the cytosol. Dephospho Coenzyme A Kinase (EC 2.7.1.24), encoded by 879089.6.peg.1644.
- D-4-Phosphopantothenate + CTP + L-cysteine => N-((R)-4-Phosphopantothenoyl)-L-cysteine + CMP + H+ + Diphosphate in the cytosol. (R)-4-Phosphopantothenate:L-Cysteine Ligase Ec:6.3.2.5, encoded by 879089.6.peg.1907.

Subsystem: CoA synthesis